BIFADO (manuelgloeckler/ncmw): Membrane Lipid Metabolism
Organism: an organism or community that the file does not name
10 reactions and 4 genes.

1. fatty-acid-CoA ligase (decanoate transport via vectoral Co-A coupling) (FACOAL100t2pp)
   ATP_C10H16N5O13P3 [cytosol] + H+ [extraorganism] + Coenzyme A_C21H36N7O16P3S [cytosol] + Decanoate (n-C10:0)_C10H20O2 [extraorganism] => H+ [cytosol] + Diphosphate_H4O7P2 [cytosol] + AMP_C10H14N5O7P [cytosol] + Decanoyl-CoA (n-C10:0CoA)_C31H54N7O17P3S [cytosol]
   Genes: BIFADO_01222 and BIFADO_01227 and BIFADO_01288 and BIFADO_01578

2. fatty-acid-CoA ligase (dodecanoate transport via vectoral Co-A coupling) (FACOAL120t2pp)
   ATP_C10H16N5O13P3 [cytosol] + H+ [extraorganism] + Coenzyme A_C21H36N7O16P3S [cytosol] + Dodecanoate (n-C12:0)_C12H24O2 [extraorganism] => H+ [cytosol] + Diphosphate_H4O7P2 [cytosol] + AMP_C10H14N5O7P [cytosol] + Dodecanoyl-CoA (n-C12:0CoA)_C33H58N7O17P3S [cytosol]
   Genes: BIFADO_01222 and BIFADO_01227 and BIFADO_01288 and BIFADO_01578

3. fatty-acid-CoA ligase (tetradecanoate transport via vectoral Co-A coupling) (FACOAL140t2pp)
   ATP_C10H16N5O13P3 [cytosol] + H+ [extraorganism] + Coenzyme A_C21H36N7O16P3S [cytosol] + tetradecanoate (n-C14:0)_C14H28O2 [extraorganism] => H+ [cytosol] + Diphosphate_H4O7P2 [cytosol] + AMP_C10H14N5O7P [cytosol] + Tetradecanoyl-CoA (n-C14:0CoA)_C35H62N7O17P3S [cytosol]
   Genes: BIFADO_01222 and BIFADO_01227 and BIFADO_01288 and BIFADO_01578

4. fatty-acid-CoA ligase (tetradecenoate transport via vectoral Co-A coupling) (FACOAL141t2pp)
   ATP_C10H16N5O13P3 [cytosol] + H+ [extraorganism] + Coenzyme A_C21H36N7O16P3S [cytosol] + tetradecenoate (n-C14:1)_C14H25O2 [extraorganism] => H+ [cytosol] + Diphosphate_H4O7P2 [cytosol] + AMP_C10H14N5O7P [cytosol] + Tetradecenoyl-CoA (n-C14:1CoA)_C35H56N7O17P3S [cytosol]
   Genes: BIFADO_01222 and BIFADO_01227 and BIFADO_01288 and BIFADO_01578

5. fatty-acid-CoA ligase (hexadecanoate transport via vectoral Co-A coupling) (FACOAL160t2pp)
   ATP_C10H16N5O13P3 [cytosol] + H+ [extraorganism] + Coenzyme A_C21H36N7O16P3S [cytosol] + Hexadecanoate (n-C16:0)_C16H32O2 [extraorganism] => H+ [cytosol] + Diphosphate_H4O7P2 [cytosol] + AMP_C10H14N5O7P [cytosol] + Palmitoyl-CoA (n-C16:0CoA)_C37H66N7O17P3S [cytosol]
   Genes: BIFADO_01222 and BIFADO_01227 and BIFADO_01288 and BIFADO_01578

6. fatty-acid-CoA ligase (hexadecenoate transport via vectoral Co-A coupling) (FACOAL161t2pp)
   ATP_C10H16N5O13P3 [cytosol] + H+ [extraorganism] + Coenzyme A_C21H36N7O16P3S [cytosol] + Hexadecenoate (n-C16:1)_C16H29O2 [extraorganism] => H+ [cytosol] + Diphosphate_H4O7P2 [cytosol] + AMP_C10H14N5O7P [cytosol] + Hexadecenoyl-CoA (n-C16:1CoA)_C37H60N7O17P3S [cytosol]
   Genes: BIFADO_01222 and BIFADO_01227 and BIFADO_01288 and BIFADO_01578

7. fatty-acid-CoA ligase (octadecanoate transport via vectoral Co-A coupling) (FACOAL180t2pp)
   ATP_C10H16N5O13P3 [cytosol] + H+ [extraorganism] + Coenzyme A_C21H36N7O16P3S [cytosol] + octadecanoate (n-C18:0)_C18H36O2 [extraorganism] => H+ [cytosol] + Diphosphate_H4O7P2 [cytosol] + AMP_C10H14N5O7P [cytosol] + Stearoyl-CoA (n-C18:0CoA)_C39H70N7O17P3S [cytosol]
   Genes: BIFADO_01222 and BIFADO_01227 and BIFADO_01288 and BIFADO_01578

8. fatty-acid-CoA ligase (octadecenoate transport via vectoral Co-A coupling) (FACOAL181t2pp)
   ATP_C10H16N5O13P3 [cytosol] + H+ [extraorganism] + Coenzyme A_C21H36N7O16P3S [cytosol] + octadecenoate (n-C18:1)_C18H33O2 [extraorganism] => H+ [cytosol] + Diphosphate_H4O7P2 [cytosol] + AMP_C10H14N5O7P [cytosol] + Octadecenoyl-CoA (n-C18:1CoA)_C39H64N7O17P3S [cytosol]
   Genes: BIFADO_01222 and BIFADO_01227 and BIFADO_01288 and BIFADO_01578

9. fatty-acid-CoA ligase (hexanoate transport via vectoral Co-A coupling) (FACOAL60t2pp)
   ATP_C10H16N5O13P3 [cytosol] + H+ [extraorganism] + Coenzyme A_C21H36N7O16P3S [cytosol] + Hexanoate (n-C6:0)_C6H12O2 [extraorganism] => H+ [cytosol] + Diphosphate_H4O7P2 [cytosol] + AMP_C10H14N5O7P [cytosol] + Hexanoyl-CoA (n-C6:0CoA)_C27H46N7O17P3S [cytosol]
   Genes: BIFADO_01222 and BIFADO_01227 and BIFADO_01288 and BIFADO_01578

10. fatty-acid-CoA ligase (octanoate transport via vectoral Co-A coupling) (FACOAL80t2pp)
   ATP_C10H16N5O13P3 [cytosol] + H+ [extraorganism] + Coenzyme A_C21H36N7O16P3S [cytosol] + octanoate (n-C8:0)_C8H16O2 [extraorganism] => H+ [cytosol] + Diphosphate_H4O7P2 [cytosol] + AMP_C10H14N5O7P [cytosol] + Octanoyl-CoA (n-C8:0CoA)_C29H50N7O17P3S [cytosol]
   Genes: BIFADO_01222 and BIFADO_01227 and BIFADO_01288 and BIFADO_01578

Genes: BIFADO_01222, BIFADO_01227, BIFADO_01288, BIFADO_01578